ModelinRefCondition_orot (SystemsBioinformatics/cbmpy): Glycolysis / Gluconeogenesis
Organism: an organism or community that the file does not name
22 reactions.
The model file names no subsystems; reactions are grouped by the subsystem or pathway that their identifiers have in BiGG, VMH, KEGG or MetaCyc, so a group may be only a fragment of its pathway.

- ATP + D-Glucose => ADP + H+ + D-Glucose 6-phosphate in the cytosol. Glucokinase, no gene assigned.
- D-Glycerate 2-phosphate <=> H2O + Phosphoenolpyruvate in the cytosol. enolase (EC 4.2.1.11), no gene assigned.
- ADP + H+ + Phosphoenolpyruvate => ATP + Pyruvate in the cytosol. pyruvate kinase (EC 2.7.1.40), no gene assigned.
- NAD+ + CoA + Pyruvate => NADH + CO2 + Acetyl-CoA in the cytosol. pyruvate dehydrogenase (EC 1.2.1, 1.2.1.51, 1.2.4.1), no gene assigned.
- ATP + H2O + Pyruvate => 2 H+ + Phosphate + AMP + Phosphoenolpyruvate in the cytosol. phosphoenolpyruvate synthase (EC 2.7.9.2), no gene assigned.
- CoA + Pyruvate + 2 Oxidized ferredoxin => H+ + CO2 + Acetyl-CoA + 2 Reduced ferredoxin in the cytosol. Pyruvate-ferredoxin oxidoreductase (EC 1.2.7.1, 1.2.7.11), no gene assigned.
- D-Glycerate 2-phosphate <=> 3-Phospho-D-glycerate in the cytosol. phosphoglycerate mutase (EC 5.4.2.1, 5.4.2.11, 5.4.2.12), no gene assigned.
- ATP + 3-Phospho-D-glycerate <=> ADP + 3-Phospho-D-glyceroyl phosphate in the cytosol. phosphoglycerate kinase (EC 2.7.2.3), no gene assigned.
- H+ + NADPH + 3-Phospho-D-glyceroyl phosphate => NADP+ + Phosphate + Glyceraldehyde 3-phosphate in the cytosol. glyceraldehyde-3-phosphate dehydrogenase (NAD(P)+) (phosphorylating) (EC 1.2.1.13, 1.2.1.59), no gene assigned.
- Dihydroxyacetone phosphate <=> Glyceraldehyde 3-phosphate in the cytosol. triose-phosphate isomerase (EC 5.3.1.1), no gene assigned.
- D-Fructose 1,6-bisphosphate <=> Glyceraldehyde 3-phosphate + Dihydroxyacetone phosphate in the cytosol. fructose-bisphosphate aldolase (EC 4.1.2.13), no gene assigned.
- 3-Phospho-D-glyceroyl phosphate <=> H+ + 2,3-Disphospho-D-glycerate in the cytosol. Diphosphoglyceromutase (EC 5.4.2.4), no gene assigned.
- ATP + D-Glucose => ADP + D-Glucose 6-phosphate + H+ in the cytosol. hexokinase (D-glucose_ATP) (EC 2.7.1.1, 2.7.1.2), no gene assigned.
- D-Glucose 6-phosphate <=> D-Fructose 6-phosphate in the cytosol. Glucose-6-phosphate isomerase (EC 5.3.1.9), no gene assigned.
- ATP + D-Fructose 6-phosphate => ADP + H+ + D-Fructose 1,6-bisphosphate in the cytosol. Phosphofructokinase (EC 2.7.1.11), no gene assigned.
- H2O + D-Fructose 1,6-bisphosphate => Phosphate + D-Fructose 6-phosphate in the cytosol. fructose-bisphosphatase (EC 3.1.3.11), no gene assigned.
- NADP+ + Ethanol <=> H+ + NADPH + Acetaldehyde in the cytosol. alcohol dehydrogenase (ethanol, NADP) (EC 1.1.1.1, 1.1.1.184, 1.1.1.2), no gene assigned.
- Phosphate + Glycogen => D-Glucose 1-phosphate in the cytosol. glycogen phosphorylase, no gene assigned.
- ATP + H+ + D-Glucose 1-phosphate => Diphosphate + ADPglucose in the cytosol. glucose-1-phosphate adenylyltransferase (EC 2.7.7.27), no gene assigned.
- ADPglucose => ADP + H+ + Glycogen in the cytosol. glycogen synthase (ADPGlc) (EC 2.4.1.21), no gene assigned.
- Glycogen => branching glycogen in the cytosol. 1,4-alpha-glucan branching enzyme (glycogen -> bglycogen) (EC 2.4.1.18), no gene assigned.
- Phosphate + branching glycogen => D-Glucose 1-phosphate in the cytosol. glycogen phosphorylase (EC 2.4.1.1), no gene assigned.